Nicotinate and nicotinamide metabolism in Bifidobacterium animalis subsp. lactis (strain DSM 10140 / JCM 10602 / LMG 18314)
Subsystem of Path2Models BMID000000141294, a genome-scale metabolic model of Bifidobacterium animalis subsp. lactis (strain DSM 10140 / JCM 10602 / LMG 18314). It holds 12 reactions and 11 genes.
The model assigns no subsystems; reactions are grouped by the KEGG pathway of their KEGG reaction, so a group may be only a fragment of its pathway. Arrows are two-way because the pipeline did not curate directions.

reaction | equation | compartment | EC | gene rule | PMID
MNXR55749_i: Nicotinate D-ribonucleotide:diphosphate phosphoribosyltransferase | H(+) + nicotinate + 5-phosphoribosyl diphosphate <=> diphosphate(3-) + nicotinate beta-D-ribonucleotide | intracellular | 2.4.2.11 | BALAT_RS01415 [Balat_0284] | -
MNXR1659_i: Deamino-NAD+ nucleotidohydrolase | H2O + deamido-NAD(2-) <=> 2 H(+) + AMP + nicotinate beta-D-ribonucleotide | intracellular | 3.6.1.22, 3.6.1.9 | nudC [Balat_1366] | -
MNXR3870_i: Nicotinate D-ribonucleotide phosphohydrolase | nicotinate beta-D-ribonucleotide + H2O <=> beta-D-ribosylnicotinate + phosphate | intracellular | 3.1.3.5 | BALAT_RS02310 [Balat_0464] | -
MNXR3836_i: ATP:nicotinamide-nucleotide adenylyltransferase | H(+) + nicotinate beta-D-ribonucleotide + ATP <=> diphosphate(3-) + deamido-NAD(2-) | intracellular | 2.7.7.1, 2.7.7.18 | nadD [Balat_0741] | -
MNXR33034_i: Deamido-NAD+:L-glutamine amido-ligase (AMP-forming) | H2O + ATP + deamido-NAD(2-) + L-glutamine zwitterion <=> H(+) + diphosphate(3-) + AMP + NAD(+) + L-glutamate | intracellular | 6.3.1.5, 6.3.5.1 | BALAT_RS05360 [Balat_1085] or BALAT_RS07800 [Balat_1583] | -
MNXR3745_i: NAD+ phosphohydrolase | H2O + NAD(+) <=> 2 H(+) + AMP + beta-nicotinamide D-ribonucleotide | intracellular | 3.6.1.22, 3.6.1.9, 6.5.1.2 | nudC [Balat_1366] | -
MNXR3827_i: ATP:nicotinamide-nucleotide adenylyltransferase | H(+) + ATP + beta-nicotinamide D-ribonucleotide <=> diphosphate(3-) + NAD(+) | intracellular | 2.7.7.1, 2.7.7.18 | nadD [Balat_0741] | -
MNXR3759_i: ATP:NAD+ 2'-phosphotransferase | H(+) + NADP(+) + ADP <=> ATP + NAD(+) | intracellular | 2.7.1.23 | BALAT_RS03630 [Balat_0735] or BALAT_RS04450 [Balat_0900] or BALAT_RS04455 [Balat_0901] or BALAT_RS04460 [Balat_0902] | -
MNXR3771_i: NADPH:NAD+ oxidoreductase | NADPH + NAD(+) <=> NADH(2-) + NADP(+) | intracellular | 1.6.1.1, 1.6.1.2 | BALAT_RS04450 [Balat_0900] or BALAT_RS04455 [Balat_0901] or BALAT_RS04460 [Balat_0902] or BALAT_RS03630 [Balat_0735] | -
MNXR3769_i: deamido-NAD+:ammonia ligase (AMP-forming) | H(+) + diphosphate(3-) + AMP + NAD(+) <=> NH4(+) + ATP + deamido-NAD(2-) | intracellular | 6.3.1.5, 6.3.5.1 | BALAT_RS05360 [Balat_1085] or BALAT_RS07800 [Balat_1583] | -
MNXR15016_i: Nicotinamide ribonucleotide phosphohydrolase | H2O + beta-nicotinamide D-ribonucleotide <=> beta-nicotinamide D-riboside + phosphate | intracellular | 3.1.3.5 | BALAT_RS02310 [Balat_0464] | -
MNXR56074_i: N-ribosylnicotinamide ribohydrolase | H(+) + nicotinamide + beta-D-ribose <=> beta-nicotinamide D-riboside + H2O | intracellular | 3.2.2.1, 3.2.2.3 | uriH [Balat_1438] | -

Genes: nudC, BALAT_RS02310, nadD, BALAT_RS05360, BALAT_RS07800, BALAT_RS01415, uriH, BALAT_RS03630, BALAT_RS04450, BALAT_RS04455, BALAT_RS04460